One subsystem of SRR9206200.asm1 (Gibbons-Lab/2021_microbiome_course_data), a genome-scale metabolic model of an organism or community that the file does not name: 6 reactions and 3 genes.
The model file names no subsystems; reactions are grouped by the subsystem or pathway that their identifiers have in BiGG, VMH, KEGG or MetaCyc, so a group may be only a fragment of its pathway.

- Folate + H+ + Nicotinamide adenine dinucleotide - reduced -> 7,8-Dihydrofolate + Nicotinamide adenine dinucleotide in the cytosol. Dihydrofolate:NAD+ oxidoreductase (EC 1.5.1.3), encoded by k141_55_92 or k141_55_93. KEGG R02235; MetaNetX MNXR97399.
- Dihydroneopterin -> 2 Amino 4 hydroxy 6 hydroxymethyl 7 8 dihydropteridine + Glycolaldehyde in the cytosol. Dihydroneopterin aldolase, no gene assigned. MetaNetX MNXR138235.
- 2 Amino 4 hydroxy 6 hydroxymethyl 7 8 dihydropteridine + 4-Aminobenzoate -> Dihydropteroate + H2O in the cytosol. Dihydropteroate synthase, encoded by k141_42_204. MetaNetX MNXR142732.
- Chorismate + Ammonium -> 4-amino-4-deoxychorismate + H2O in the cytosol. PABB (EC 2.6.1.85), no gene assigned. KEGG R05552; MetaNetX MNXR102311.
- Folate + 2 H+ + 2 Nicotinamide adenine dinucleotide - reduced -> 2 Nicotinamide adenine dinucleotide + 5,6,7,8-Tetrahydrofolate in the cytosol. 5,6,7,8-Tetrahydrofolate:NAD+ oxidoreductase (EC 1.5.1.3), encoded by k141_55_92 or k141_55_93. KEGG R00937; MetaNetX MNXR104809.
- Folate + 2 H+ + 2 Nicotinamide adenine dinucleotide phosphate - reduced -> 2 Nicotinamide adenine dinucleotide phosphate + 5,6,7,8-Tetrahydrofolate in the cytosol. 5,6,7,8-Tetrahydrofolate:NADP+ oxidoreductase (EC 1.5.1.3), encoded by k141_55_92 or k141_55_93. KEGG R00940; MetaNetX MNXR104810.

Subsystem: Folate biosynthesis